Reactions with no subsystem in Gordonia polyisoprenivorans VH2 (part 1 of 2)
Subsystem of KBase model GCF_000247715.1, a genome-scale metabolic model of Gordonia polyisoprenivorans VH2. It holds 225 reactions and 282 genes.

1. FACOAL160(ISO), EC 6.2.1.3
   ATP + CoA + fa6 -> PPi + AMP + fa6coa  (cytosol)
   Genes: GPOL_RS04390 and GPOL_RS21640 and GPOL_RS13545 and GPOL_RS21645 and GPOL_RS12680 and fadD5 and GPOL_RS20820 and fadD1 and GPOL_RS01135 and GPOL_RS11630 and GPOL_RS00410 and GPOL_RS12170 and GPOL_RS07785 and GPOL_RS18985 and GPOL_RS12750 and GPOL_RS24815 and fadD8 and GPOL_RS05970 and GPOL_RS23645 and GPOL_RS15600 and GPOL_RS24570 and fadD5 and GPOL_RS20250 and GPOL_RS21685 and GPOL_RS19835 and GPOL_RS04375 and GPOL_RS21425 and GPOL_RS04495 and GPOL_RS24750 and GPOL_RS16330 and GPOL_RS19930 and GPOL_RS14075 and GPOL_RS00330 and GPOL_RS09430 and GPOL_RS19085

2. isohexadecanoyl-1-acylglycerol-3-phosphate O-acyltransferase, EC 2.3.1.51
   fa6coa + 1-isohexadecanoyl-sn-glycerol 3-phosphate -> CoA + H+ + 1,2-diisohexadecanoyl-sn-glycerol 3-phosphate  (cytosol)
   Genes: GPOL_RS14045 and GPOL_RS15295 and GPOL_RS14615 and GPOL_RS01955 and GPOL_RS01975 and GPOL_RS15710

3. isohexadecanoyl-phosphatidate cytidylyltransferase, EC 2.7.7.41
   CTP + 1,2-diisohexadecanoyl-sn-glycerol 3-phosphate <-> PPi + H+ + CDP-1,2-diisohexadecanoylglycerol  (cytosol)
   Genes: GPOL_RS10055

4. isohexadecanoyl-CDPdiacylglycerol-serine O-phosphatidyltransferase, EC 2.7.8.8
   L-Serine + CDP-1,2-diisohexadecanoylglycerol -> CMP + 2 H+ + Diisohexadecanoylphosphatidylserine  (cytosol)
   Genes: GPOL_RS04265

5. isohexadecanoyl-phosphatidylserine decarboxylase, EC 4.1.1.65
   2 H+ + Diisohexadecanoylphosphatidylserine <-> CO2 + Diisohexadecanoylphosphatidylethanolamine  (cytosol)
   Genes: GPOL_RS04270

6. isohexadecanoyl-CDPdiacylglycerol:sn-glycerol-3-phosphate 3-phosphatidyltransferase, EC 2.7.8.5
   Glycerol-3-phosphate + CDP-1,2-diisohexadecanoylglycerol <-> CMP + Diisohexadecanoylphosphatidylglycerophosphate  (cytosol)
   Genes: GPOL_RS25550 and pgsA and pgsA

7. isohexadecanoyl-glycerol-3-phosphate O-acyltransferase, EC 2.3.1.15
   Glycerol-3-phosphate + fa6coa -> CoA + 1-isohexadecanoyl-sn-glycerol 3-phosphate  (cytosol)
   Genes: GPOL_RS14620

8. 14-methyl-pentadecanoyl-ACP:[acyl-carrier-protein] transferase, EC 2.3.1.0
   CoA + 2 H+ + 14-methyl-pentadecanoyl-ACP <-> fa6coa + ACP  (cytosol)
   Genes: GPOL_RS14465 and GPOL_RS05600

9. [Acyl-carrier-protein] acetyltransferase
   CoA + Myristoyl-ACP <-> Myristoyl-CoA + ACP  (cytosol)
   Genes: GPOL_RS14465 and GPOL_RS05600

10. myristoyl-glycerol-3-phosphate O-acyltransferase, EC 2.3.1.15
   Glycerol-3-phosphate + Myristoyl-CoA -> CoA + 1-tetradecanoyl-sn-glycerol 3-phosphate  (cytosol)
   Genes: GPOL_RS14620

11. myristoyl-1-acylglycerol-3-phosphate O-acyltransferase, EC 2.3.1.51
   H+ + Myristoyl-CoA + 1-tetradecanoyl-sn-glycerol 3-phosphate -> CoA + 1,2-ditetradecanoyl-sn-glycerol 3-phosphate  (cytosol)
   Genes: GPOL_RS14045 and GPOL_RS15295 and GPOL_RS14615 and GPOL_RS01955 and GPOL_RS01975 and GPOL_RS15710

12. stearyl-ACP:[acyl-carrier-protein] transferase, EC 2.3.1.3
   CoA + H+ + Octodecanoyl-ACP <-> strcoa + ACP  (cytosol)
   Genes: GPOL_RS14465 and GPOL_RS05600

13. stearoyl-1-acylglycerol-3-phosphate O-acyltransferase, EC 2.3.1.51
   H+ + strcoa + 1-octadecanoyl-sn-glycerol 3-phosphate -> CoA + 1,2-dioctadecanoyl-sn-glycerol 3-phosphate  (cytosol)
   Genes: GPOL_RS14045 and GPOL_RS15295 and GPOL_RS14615 and GPOL_RS01955 and GPOL_RS01975 and GPOL_RS15710

14. 13-methyl-tetra-decanoyl-ACP:[acyl-carrier-protein] transferase, EC 2.3.1.0
   CoA + 2 H+ + 13-methyl-tetra-decanoyl-ACP <-> fa3coa + ACP  (cytosol)
   Genes: GPOL_RS14465 and GPOL_RS05600

15. isopentadecanoyl-glycerol-3-phosphate O-acyltransferase, EC 2.3.1.15
   Glycerol-3-phosphate + fa3coa -> CoA + 1-isopentadecanoyl-sn-glycerol 3-phosphate  (cytosol)
   Genes: GPOL_RS14620

16. isopentadecanoyl-1-acylglycerol-3-phosphate O-acyltransferase, EC 2.3.1.51
   fa3coa + 1-isopentadecanoyl-sn-glycerol 3-phosphate -> CoA + H+ + 1,2-diisopentadecanoyl-sn-glycerol 3-phosphate  (cytosol)
   Genes: GPOL_RS14045 and GPOL_RS15295 and GPOL_RS14615 and GPOL_RS01955 and GPOL_RS01975 and GPOL_RS15710

17. isopentadecanoyl-phosphatidate cytidylyltransferase, EC 2.7.7.41
   CTP + 1,2-diisopentadecanoyl-sn-glycerol 3-phosphate <-> PPi + H+ + CDP-1,2-diisopentadecanoylglycerol  (cytosol)
   Genes: GPOL_RS10055

18. isopentadecanoyl-CDPdiacylglycerol:sn-glycerol-3-phosphate 3-phosphatidyltransferase, EC 2.7.8.5
   Glycerol-3-phosphate + CDP-1,2-diisopentadecanoylglycerol <-> CMP + Diisopentadecanoylphosphatidylglycerophosphate  (cytosol)
   Genes: GPOL_RS25550 and pgsA and pgsA

19. isopentadecanoyl-CDPdiacylglycerol-serine O-phosphatidyltransferase, EC 2.7.8.8
   L-Serine + CDP-1,2-diisopentadecanoylglycerol -> CMP + 2 H+ + Diisopentadecanoylphosphatidylserine  (cytosol)
   Genes: GPOL_RS04265

20. isopentadecanoyl-phosphatidylserine decarboxylase, EC 4.1.1.65
   2 H+ + Diisopentadecanoylphosphatidylserine <-> CO2 + Diisopentadecanoylphosphatidylethanolamine  (cytosol)
   Genes: GPOL_RS04270

21. 2-methylbutanoyl-CoA:[acyl-carrier-protein] transferase, EC 2.3.1.0
   2-Methylbutyryl-CoA + ACP <-> CoA + H+ + 2-methylbutyryl-ACP  (cytosol)
   Genes: GPOL_RS14465 and GPOL_RS05600

22. 4-methyl-3-oxo-hexanoyl-ACP:malonyl-[acyl-carrier-protein] C-acyltransferase (decarboxylating), EC 2.3.1.0
   Malonyl-acyl-carrierprotein- + 2-methylbutyryl-ACP -> CO2 + ACP + 4-methyl-3-oxo-hexanoyl-ACP  (cytosol)
   Genes: GPOL_RS06780 and GPOL_RS14475 and GPOL_RS22385 and GPOL_RS11650 and GPOL_RS06805

23. 2-methylpropionyl-CoA:[acyl-carrier-protein] transferase, EC 2.3.1.0
   Isobutyryl-CoA + ACP <-> CoA + H+ + isobutyryl-ACP  (cytosol)
   Genes: GPOL_RS14465 and GPOL_RS05600

24. 2-methylpropionyl-ACP:malonyl-[acyl-carrier-protein] C-acyltransferase (decarboxylating), EC 2.3.1.0
   Malonyl-acyl-carrierprotein- + isobutyryl-ACP -> CO2 + ACP + 4-methyl-3-oxo-pentanoyl-ACP  (cytosol)
   Genes: GPOL_RS06780 and GPOL_RS14475 and GPOL_RS22385 and GPOL_RS11650 and GPOL_RS06805

25. 14-methyl-hexa-decanoyl-ACP:[acyl-carrier-protein] transferase, EC 2.3.1.0
   CoA + 2 H+ + 14-methyl-hexa-decanoyl-ACP <-> fa12coa + ACP  (cytosol)
   Genes: GPOL_RS14465 and GPOL_RS05600

26. anteisoheptadecanoyl-1-acylglycerol-3-phosphate O-acyltransferase, EC 2.3.1.51
   fa12coa + 1-anteisoheptadecanoyl-sn-glycerol 3-phosphate -> CoA + H+ + 1,2-dianteisoheptadecanoyl-sn-glycerol 3-phosphate  (cytosol)
   Genes: GPOL_RS14045 and GPOL_RS15295 and GPOL_RS14615 and GPOL_RS01955 and GPOL_RS01975 and GPOL_RS15710

27. anteisoheptadecanoyl-phosphatidate cytidylyltransferase, EC 2.7.7.41
   CTP + 1,2-dianteisoheptadecanoyl-sn-glycerol 3-phosphate <-> PPi + H+ + CDP-1,2-dianteisoheptadecanoylglycerol  (cytosol)
   Genes: GPOL_RS10055

28. anteisoheptadecanoyl-CDPdiacylglycerol-serine O-phosphatidyltransferase, EC 2.7.8.8
   L-Serine + CDP-1,2-dianteisoheptadecanoylglycerol -> CMP + 2 H+ + Dianteisoheptadecanoylphosphatidylserine  (cytosol)
   Genes: GPOL_RS04265

29. anteisoheptadecanoyl-phosphatidylserine decarboxylase, EC 4.1.1.65
   2 H+ + Dianteisoheptadecanoylphosphatidylserine <-> CO2 + Dianteisoheptadecanoylphosphatidylethanolamine  (cytosol)
   Genes: GPOL_RS04270

30. GramNegativeBiomass auto biomass
   35.5403 H2O + 40.1102 ATP + 0.00309647 NAD + 0.00309647 NADP + 0.00309647 CoA + 0.00309647 FAD + 0.00309647 Pyridoxal phosphate + 0.00309647 S-Adenosyl-L-methionine + 0.219088 L-Glutamate + 0.00309647 Heme + 0.00309647 Mn2+ + 0.50987 Glycine + 0.00309647 Zn2+ + 0.427934 L-Alanine + 0.135407 GTP + 0.285438 L-Lysine + 0.200831 L-Aspartate + 0.00309647 GSH + 0.00309647 Sulfate + 0.246697 L-Arginine + 0.0841036 CTP + 0.219088 L-Glutamine + 0.179456 L-Serine + 0.00309647 TPP + 0.00309647 Cu2+ + 0.127801 L-Methionine + 0.0908319 UTP + 0.00309647 Ca2+ + 0.0472019 L-Tryptophan + 0.154519 L-Phenylalanine + 0.120677 L-Tyrosine + 0.0761465 L-Cysteine + 0.00309647 Tetrahydrofolate + 0.00309647 Cl- + 0.375389 L-Leucine + 0.0105718 dATP + 0.00309647 Putrescine + 0.0792636 L-Histidine + 0.184355 L-Proline + 0.200831 L-Asparagine + 0.00309647 Co2+ + 0.352233 L-Valine + 0.211073 L-Threonine + 0.00309647 Calomide + 0.00309647 10-Formyltetrahydrofolate + 0.00309647 K+ + 0.00309647 Riboflavin + 0.0214639 dGTP + 0.00309647 Mg + 0.00309647 Spermidine + 0.241799 L-Isoleucine + 0.00309647 5-Methyltetrahydrofolate + 0.0214639 dCTP + 0.0105718 TTP + 0.00309647 Siroheme + 0.0250106 Bactoprenyl diphosphate + 0.00309647 Fe2+ + 0.00309647 fe3 + 0.00309647 ACP + 0.00309647 2-Demethylmenaquinone 8 + 0.0250106 core oligosaccharide lipid A + 0.00309647 Menaquinone 8 + 0.010648 phosphatidylethanolamine dioctadecanoyl + 0.010648 Phosphatidylglycerol dioctadecanoyl + 0.00309647 Ubiquinone-8 + 0.0250106 Peptidoglycan polymer (n subunits) + 0.010648 Diisoheptadecanoylphosphatidylethanolamine + 0.010648 Dianteisoheptadecanoylphosphatidylethanolamine + 0.010648 Diisoheptadecanoylphosphatidylglycerol + 0.010648 Dianteisoheptadecanoylphosphatidylglycerol + 0.010648 Stearoylcardiolipin (B. subtilis) + 0.010648 Isoheptadecanoylcardiolipin (B. subtilis) + 0.010648 Anteisoheptadecanoylcardiolipin (B. subtilis) + Protein biosynthesis + DNA replication + RNA transcription -> 40 ADP + 39.9969 Phosphate + 0.48459 PPi + 40 H+ + 0.00309647 Dimethylbenzimidazole + 0.00309647 Cobinamide + Biomass + 0.00309647 apo-ACP + 0.0250106 Peptidoglycan polymer (n-1 subunits)  (cytosol)

31. Peptidoglycan subunit synthesis
   Undecaprenyl-diphospho-N-acetylmuramoyl--N-acetylglucosamine-L-ala-D-glu-meso-2-6-diaminopimeloyl-D-ala-D-ala + Peptidoglycan polymer (n-1 subunits) <-> Bactoprenyl diphosphate + Peptidoglycan polymer (n subunits)  (cytosol)
   Genes: GPOL_RS24690 and GPOL_RS03615

32. anteisoheptadecanoyl-CDPdiacylglycerol:sn-glycerol-3-phosphate 3-phosphatidyltransferase, EC 2.7.8.5
   Glycerol-3-phosphate + CDP-1,2-dianteisoheptadecanoylglycerol <-> CMP + Dianteisoheptadecanoylphosphatidylglycerophosphate  (cytosol)
   Genes: GPOL_RS25550 and pgsA and pgsA

33. anteisoheptadecanoyl-Phosphatidylglycerophosphate phosphohydrolase, EC 3.1.3.27
   H2O + Dianteisoheptadecanoylphosphatidylglycerophosphate -> Phosphate + H+ + Dianteisoheptadecanoylphosphatidylglycerol  (cytosol)

34. anteisoheptadecanoyl-cardiolipin synthase
   2 Dianteisoheptadecanoylphosphatidylglycerol -> Glycerol + Anteisoheptadecanoylcardiolipin (B. subtilis)  (cytosol)

35. anteisoheptadecanoyl-glycerol-3-phosphate O-acyltransferase, EC 2.3.1.15
   Glycerol-3-phosphate + fa12coa -> CoA + 1-anteisoheptadecanoyl-sn-glycerol 3-phosphate  (cytosol)
   Genes: GPOL_RS14620

36. 12-methyl-tetra-decanoyl-ACP:[acyl-carrier-protein] transferase, EC 2.3.1.0
   CoA + 2 H+ + 12-methyl-tetra-decanoyl-ACP <-> fa4coa + ACP  (cytosol)
   Genes: GPOL_RS14465 and GPOL_RS05600

37. anteisopentadecanoyl-glycerol-3-phosphate O-acyltransferase, EC 2.3.1.15
   Glycerol-3-phosphate + fa4coa -> CoA + 1-anteisopentadecanoyl-sn-glycerol 3-phosphate  (cytosol)
   Genes: GPOL_RS14620

38. anteisopentadecanoyl-1-acylglycerol-3-phosphate O-acyltransferase, EC 2.3.1.51
   fa4coa + 1-anteisopentadecanoyl-sn-glycerol 3-phosphate -> CoA + H+ + 1,2-dianteisopentadecanoyl-sn-glycerol 3-phosphate  (cytosol)
   Genes: GPOL_RS14045 and GPOL_RS15295 and GPOL_RS14615 and GPOL_RS01955 and GPOL_RS01975 and GPOL_RS15710

39. anteisopentadecanoyl-phosphatidate cytidylyltransferase, EC 2.7.7.41
   CTP + 1,2-dianteisopentadecanoyl-sn-glycerol 3-phosphate <-> PPi + H+ + CDP-1,2-dianteisopentadecanoylglycerol  (cytosol)
   Genes: GPOL_RS10055

40. anteisopentadecanoyl-CDPdiacylglycerol-serine O-phosphatidyltransferase, EC 2.7.8.8
   L-Serine + CDP-1,2-dianteisopentadecanoylglycerol -> CMP + 2 H+ + Dianteisopentadecanoylphosphatidylserine  (cytosol)
   Genes: GPOL_RS04265

41. anteisopentadecanoyl-phosphatidylserine decarboxylase, EC 4.1.1.65
   2 H+ + Dianteisopentadecanoylphosphatidylserine <-> CO2 + Dianteisopentadecanoylphosphatidylethanolamine  (cytosol)
   Genes: GPOL_RS04270

42. anteisopentadecanoyl-CDPdiacylglycerol:sn-glycerol-3-phosphate 3-phosphatidyltransferase, EC 2.7.8.5
   Glycerol-3-phosphate + CDP-1,2-dianteisopentadecanoylglycerol <-> CMP + Dianteisopentadecanoylphosphatidylglycerophosphate  (cytosol)
   Genes: GPOL_RS25550 and pgsA and pgsA

43. 12-methyl-tridecanoyl-ACP:[acyl-carrier-protein] transferase, EC 2.3.1.0
   CoA + 2 H+ + 12-methyl-tridecanoyl-ACP <-> fa1coa + ACP  (cytosol)
   Genes: GPOL_RS14465 and GPOL_RS05600

44. isotetradecanoyl-1-acylglycerol-3-phosphate O-acyltransferase, EC 2.3.1.51
   fa1coa + 1-isotetradecanoyl-sn-glycerol 3-phosphate -> CoA + H+ + 1,2-diisotetradecanoyl-sn-glycerol 3-phosphate  (cytosol)
   Genes: GPOL_RS14045 and GPOL_RS15295 and GPOL_RS14615 and GPOL_RS01955 and GPOL_RS01975 and GPOL_RS15710

45. isotetradecanoyl-phosphatidate cytidylyltransferase, EC 2.7.7.41
   CTP + 1,2-diisotetradecanoyl-sn-glycerol 3-phosphate <-> PPi + H+ + CDP-1,2-diisotetradecanoylglycerol  (cytosol)
   Genes: GPOL_RS10055

46. isotetradecanoyl-CDPdiacylglycerol-serine O-phosphatidyltransferase, EC 2.7.8.8
   L-Serine + CDP-1,2-diisotetradecanoylglycerol -> CMP + 2 H+ + Diisotetradecanoylphosphatidylserine  (cytosol)
   Genes: GPOL_RS04265

47. isotetradecanoyl-phosphatidylserine decarboxylase, EC 4.1.1.65
   2 H+ + Diisotetradecanoylphosphatidylserine <-> CO2 + Diisotetradecanoylphosphatidylethanolamine  (cytosol)
   Genes: GPOL_RS04270

48. isotetradecanoyl-CDPdiacylglycerol:sn-glycerol-3-phosphate 3-phosphatidyltransferase, EC 2.7.8.5
   Glycerol-3-phosphate + CDP-1,2-diisotetradecanoylglycerol <-> CMP + Diisotetradecanoylphosphatidylglycerophosphate  (cytosol)
   Genes: GPOL_RS25550 and pgsA and pgsA

49. isotetradecanoyl-glycerol-3-phosphate O-acyltransferase, EC 2.3.1.15
   Glycerol-3-phosphate + fa1coa -> CoA + 1-isotetradecanoyl-sn-glycerol 3-phosphate  (cytosol)
   Genes: GPOL_RS14620

50. 15-methyl-hexa-decanoyl-ACP:[acyl-carrier-protein] transferase, EC 2.3.1.0
   CoA + 2 H+ + 15-methyl-hexa-decanoyl-ACP <-> fa11coa + ACP  (cytosol)
   Genes: GPOL_RS14465 and GPOL_RS05600

51. isoheptadecanoyl-glycerol-3-phosphate O-acyltransferase, EC 2.3.1.15
   Glycerol-3-phosphate + fa11coa -> CoA + 1-isoheptadecanoyl-sn-glycerol 3-phosphate  (cytosol)
   Genes: GPOL_RS14620

52. isoheptadecanoyl-1-acylglycerol-3-phosphate O-acyltransferase, EC 2.3.1.51
   fa11coa + 1-isoheptadecanoyl-sn-glycerol 3-phosphate -> CoA + H+ + 1,2-diisoheptadecanoyl-sn-glycerol 3-phosphate  (cytosol)
   Genes: GPOL_RS14045 and GPOL_RS15295 and GPOL_RS14615 and GPOL_RS01955 and GPOL_RS01975 and GPOL_RS15710

53. isoheptadecanoyl-phosphatidate cytidylyltransferase, EC 2.7.7.41
   CTP + 1,2-diisoheptadecanoyl-sn-glycerol 3-phosphate <-> PPi + H+ + CDP-1,2-diisoheptadecanoylglycerol  (cytosol)
   Genes: GPOL_RS10055

54. isoheptadecanoyl-CDPdiacylglycerol-serine O-phosphatidyltransferase, EC 2.7.8.8
   L-Serine + CDP-1,2-diisoheptadecanoylglycerol -> CMP + 2 H+ + Diisoheptadecanoylphosphatidylserine  (cytosol)
   Genes: GPOL_RS04265

55. isoheptadecanoyl-phosphatidylserine decarboxylase, EC 4.1.1.65
   2 H+ + Diisoheptadecanoylphosphatidylserine <-> CO2 + Diisoheptadecanoylphosphatidylethanolamine  (cytosol)
   Genes: GPOL_RS04270

56. isoheptadecanoyl-CDPdiacylglycerol:sn-glycerol-3-phosphate 3-phosphatidyltransferase, EC 2.7.8.5
   Glycerol-3-phosphate + CDP-1,2-diisoheptadecanoylglycerol <-> CMP + Diisoheptadecanoylphosphatidylglycerophosphate  (cytosol)
   Genes: GPOL_RS25550 and pgsA and pgsA

57. isoheptadecanoyl-Phosphatidylglycerophosphate phosphohydrolase, EC 3.1.3.27
   H2O + Diisoheptadecanoylphosphatidylglycerophosphate -> Phosphate + H+ + Diisoheptadecanoylphosphatidylglycerol  (cytosol)

58. isoheptadecanoyl-cardiolipin synthase
   2 Diisoheptadecanoylphosphatidylglycerol -> Glycerol + Isoheptadecanoylcardiolipin (B. subtilis)  (cytosol)

59. 3-methylbutanoyl-CoA:[acyl-carrier-protein] transferase, EC 2.3.1.0
   Isovaleryl-CoA + ACP <-> CoA + H+ + isovaleryl-ACP  (cytosol)
   Genes: GPOL_RS14465 and GPOL_RS05600

60. 3-methylbutanoyl-ACP:malonyl-[acyl-carrier-protein] C-acyltransferase (decarboxylating), EC 2.3.1.0
   Malonyl-acyl-carrierprotein- + isovaleryl-ACP -> CO2 + ACP + 5-methyl-3-oxo-hexanoyl-ACP  (cytosol)
   Genes: GPOL_RS06780 and GPOL_RS14475 and GPOL_RS22385 and GPOL_RS11650 and GPOL_RS06805

61. 5-methyl-3-oxo-hexanoyl-ACP:NADP+ oxidoreductase, EC 1.1.1.0
   NADPH + H+ + 5-methyl-3-oxo-hexanoyl-ACP <-> NADP + 5-methyl-3-hydroxy-hexanoyl-ACP  (cytosol)
   Genes: GPOL_RS02975 and GPOL_RS07760 and GPOL_RS20030 and GPOL_RS18280 and fabG1 and GPOL_RS09385 and GPOL_RS12590 and GPOL_RS13675 and GPOL_RS05010 and GPOL_RS18600 and GPOL_RS10870 and GPOL_RS21635 and GPOL_RS12720 and GPOL_RS06860 and GPOL_RS21675 and GPOL_RS24575 and GPOL_RS11555 and GPOL_RS12745 and GPOL_RS17025 and GPOL_RS17245 and GPOL_RS20745 and GPOL_RS12765 and GPOL_RS24355 and GPOL_RS20785 and GPOL_RS20780 and fabG and GPOL_RS01040 and GPOL_RS07155 and GPOL_RS20255 and GPOL_RS01035

62. 5-methyl-3-hydroxy-hexanoyl-ACP hydro-lyase, EC 4.2.1.0
   5-methyl-3-hydroxy-hexanoyl-ACP -> H2O + 5-methyl-trans-hex-2-enoyl-ACP  (cytosol)

63. 5-methyl-trans-hex-2-enoyl-ACP:NADP+ oxidoreductase (A-specific), EC 1.3.1.0
   NADPH + H+ + 5-methyl-trans-hex-2-enoyl-ACP -> NADP + 5-methyl-hexanoyl-ACP  (cytosol)
   Genes: GPOL_RS26000

64. 5-methyl-hexanoyl-ACP:malonyl-[acyl-carrier-protein] C-acyltransferase (decarboxylating), EC 2.3.1.0
   Malonyl-acyl-carrierprotein- + 5-methyl-hexanoyl-ACP -> CO2 + ACP + 7-methyl-3-oxo-octanoyl-ACP  (cytosol)
   Genes: GPOL_RS06780 and GPOL_RS14475 and GPOL_RS22385 and GPOL_RS11650 and GPOL_RS06805

65. 7-methyl-3-oxo-octanoyl-ACP:NADP+ oxidoreductase, EC 1.1.1.0
   NADPH + H+ + 7-methyl-3-oxo-octanoyl-ACP <-> NADP + 7-methyl-3-hydroxy-octanoyl-ACP  (cytosol)
   Genes: GPOL_RS02975 and GPOL_RS07760 and GPOL_RS20030 and GPOL_RS18280 and fabG1 and GPOL_RS09385 and GPOL_RS12590 and GPOL_RS13675 and GPOL_RS05010 and GPOL_RS18600 and GPOL_RS10870 and GPOL_RS21635 and GPOL_RS12720 and GPOL_RS06860 and GPOL_RS21675 and GPOL_RS24575 and GPOL_RS11555 and GPOL_RS12745 and GPOL_RS17025 and GPOL_RS17245 and GPOL_RS20745 and GPOL_RS12765 and GPOL_RS20785 and GPOL_RS24355 and GPOL_RS20780 and fabG and GPOL_RS01040 and GPOL_RS07155 and GPOL_RS20255 and GPOL_RS01035

66. 7-methyl-3-hydroxy-octanoyl-ACP hydro-lyase, EC 4.2.1.0
   7-methyl-3-hydroxy-octanoyl-ACP -> H2O + 7-methyl-trans-oct-2-enoyl-ACP  (cytosol)

67. 7-methyl-trans-oct-2-enoyl-ACP:NAD+ oxidoreductase (A-specific), EC 1.3.1.0
   NADH + H+ + 7-methyl-trans-oct-2-enoyl-ACP -> NAD + 7-methyl-octanoyl-ACP  (cytosol)
   Genes: inhA

68. 7-methyl-octanoyl-ACP:malonyl-[acyl-carrier-protein] C-acyltransferase (decarboxylating), EC 2.3.1.0
   Malonyl-acyl-carrierprotein- + 7-methyl-octanoyl-ACP -> CO2 + ACP + 9-methyl-3-oxo-decanoyl-ACP  (cytosol)
   Genes: GPOL_RS06780 and GPOL_RS14475 and GPOL_RS22385 and GPOL_RS11650 and GPOL_RS06805

69. 9-methyl-3-oxo-decanoyl-ACP:NADP+ oxidoreductase, EC 1.1.1.0
   NADPH + H+ + 9-methyl-3-oxo-decanoyl-ACP <-> NADP + 9-methyl-3-hydroxy-decanoyl-ACP  (cytosol)
   Genes: GPOL_RS02975 and GPOL_RS07760 and GPOL_RS20030 and GPOL_RS18280 and fabG1 and GPOL_RS09385 and GPOL_RS12590 and GPOL_RS13675 and GPOL_RS05010 and GPOL_RS18600 and GPOL_RS10870 and GPOL_RS21635 and GPOL_RS12720 and GPOL_RS06860 and GPOL_RS21675 and GPOL_RS24575 and GPOL_RS11555 and GPOL_RS12745 and GPOL_RS17025 and GPOL_RS17245 and GPOL_RS20745 and GPOL_RS12765 and GPOL_RS24355 and GPOL_RS20785 and GPOL_RS20780 and fabG and GPOL_RS01040 and GPOL_RS07155 and GPOL_RS20255 and GPOL_RS01035

70. 9-methyl-3-hydroxy-decanoyl-ACP hydro-lyase, EC 4.2.1.0
   9-methyl-3-hydroxy-decanoyl-ACP -> H2O + 9-methyl-trans-dec-2-enoyl-ACP  (cytosol)

71. 9-methyl-trans-dec-2-enoyl-ACP:NAD+ oxidoreductase (A-specific), EC 1.3.1.0
   NADH + H+ + 9-methyl-trans-dec-2-enoyl-ACP -> NAD + 9-methyl-decanoyl-ACP  (cytosol)
   Genes: inhA

72. 9-methyl-decanoyl-ACP:malonyl-[acyl-carrier-protein] C-acyltransferase (decarboxylating), EC 2.3.1.0
   Malonyl-acyl-carrierprotein- + 9-methyl-decanoyl-ACP -> CO2 + ACP + 11-methyl-3-oxo-dodecanoyl-ACP  (cytosol)
   Genes: GPOL_RS06780 and GPOL_RS14475 and GPOL_RS22385 and GPOL_RS11650 and GPOL_RS06805

73. 11-methyl-3-oxo-dodecanoyl-ACP:NADP+ oxidoreductase, EC 1.1.1.0
   NADPH + H+ + 11-methyl-3-oxo-dodecanoyl-ACP <-> NADP + 11-methyl-3-hydroxy-dodecanoyl-ACP  (cytosol)
   Genes: GPOL_RS02975 and GPOL_RS07760 and GPOL_RS20030 and GPOL_RS18280 and fabG1 and GPOL_RS09385 and GPOL_RS12590 and GPOL_RS13675 and GPOL_RS05010 and GPOL_RS18600 and GPOL_RS10870 and GPOL_RS21635 and GPOL_RS12720 and GPOL_RS06860 and GPOL_RS24575 and GPOL_RS21675 and GPOL_RS11555 and GPOL_RS12745 and GPOL_RS17025 and GPOL_RS17245 and GPOL_RS20745 and GPOL_RS12765 and GPOL_RS24355 and GPOL_RS20785 and GPOL_RS20780 and fabG and GPOL_RS01040 and GPOL_RS07155 and GPOL_RS20255 and GPOL_RS01035

74. 11-methyl-3-hydroxy-dodecanoyl-ACP hydro-lyase, EC 4.2.1.0
   11-methyl-3-hydroxy-dodecanoyl-ACP -> H2O + 11-methyl-trans-dodec-2-enoyl-ACP  (cytosol)

75. 11-methyl-trans-dodec-2-enoyl-ACP:NAD+ oxidoreductase (A-specific), EC 1.3.1.0
   NADH + H+ + 11-methyl-trans-dodec-2-enoyl-ACP -> NAD + 11-methyl-dodecanoyl-ACP  (cytosol)
   Genes: inhA

76. 11-methyl-dodecanoyl-ACP:malonyl-[acyl-carrier-protein] C-acyltransferase (decarboxylating), EC 2.3.1.0
   Malonyl-acyl-carrierprotein- + 11-methyl-dodecanoyl-ACP -> CO2 + ACP + 13-methyl-3-oxo-tetra-decanoyl-ACP  (cytosol)
   Genes: GPOL_RS06780 and GPOL_RS14475 and GPOL_RS22385 and GPOL_RS11650 and GPOL_RS06805

77. 13-methyl-3-oxo-tetra-decanoyl-ACP:NADP+ oxidoreductase, EC 1.1.1.0
   NADPH + H+ + 13-methyl-3-oxo-tetra-decanoyl-ACP <-> NADP + 13-methyl-3-hydroxy-tetra-decanoyl-ACP  (cytosol)
   Genes: GPOL_RS02975 and GPOL_RS07760 and GPOL_RS20030 and GPOL_RS18280 and fabG1 and GPOL_RS09385 and GPOL_RS12590 and GPOL_RS13675 and GPOL_RS05010 and GPOL_RS18600 and GPOL_RS10870 and GPOL_RS21635 and GPOL_RS12720 and GPOL_RS06860 and GPOL_RS24575 and GPOL_RS21675 and GPOL_RS11555 and GPOL_RS12745 and GPOL_RS17025 and GPOL_RS17245 and GPOL_RS20745 and GPOL_RS12765 and GPOL_RS20785 and GPOL_RS24355 and GPOL_RS20780 and fabG and GPOL_RS01040 and GPOL_RS07155 and GPOL_RS20255 and GPOL_RS01035

78. 13-methyl-3-hydroxy-tetra-decanoyl-ACP hydro-lyase, EC 4.2.1.0
   13-methyl-3-hydroxy-tetra-decanoyl-ACP -> H2O + 13-methyl-trans-tetra-dec-2-enoyl-ACP  (cytosol)

79. 13-methyl-trans-tetra-dec-2-enoyl-ACP:NAD+ oxidoreductase (A-specific), EC 1.3.1.0
   NADH + H+ + 13-methyl-trans-tetra-dec-2-enoyl-ACP -> NAD + 13-methyl-tetra-decanoyl-ACP  (cytosol)
   Genes: inhA

80. 13-methyl-tetra-decanoyl-ACP:malonyl-[acyl-carrier-protein] C-acyltransferase (decarboxylating), EC 2.3.1.0
   Malonyl-acyl-carrierprotein- + 13-methyl-tetra-decanoyl-ACP -> CO2 + ACP + 15-methyl-3-oxo-hexa-decanoyl-ACP  (cytosol)
   Genes: GPOL_RS06780 and GPOL_RS14475 and GPOL_RS22385 and GPOL_RS11650 and GPOL_RS06805

81. 15-methyl-3-oxo-hexa-decanoyl-ACP:NADP+ oxidoreductase, EC 1.1.1.0
   NADPH + H+ + 15-methyl-3-oxo-hexa-decanoyl-ACP <-> NADP + 15-methyl-3-hydroxy-hexa-decanoyl-ACP  (cytosol)
   Genes: GPOL_RS02975 and GPOL_RS07760 and GPOL_RS20030 and GPOL_RS18280 and fabG1 and GPOL_RS09385 and GPOL_RS12590 and GPOL_RS13675 and GPOL_RS05010 and GPOL_RS18600 and GPOL_RS10870 and GPOL_RS21635 and GPOL_RS12720 and GPOL_RS06860 and GPOL_RS21675 and GPOL_RS24575 and GPOL_RS11555 and GPOL_RS12745 and GPOL_RS17025 and GPOL_RS17245 and GPOL_RS20745 and GPOL_RS12765 and GPOL_RS20785 and GPOL_RS24355 and GPOL_RS20780 and fabG and GPOL_RS01040 and GPOL_RS07155 and GPOL_RS20255 and GPOL_RS01035

82. 15-methyl-3-hydroxy-hexa-decanoyl-ACP hydro-lyase, EC 4.2.1.0
   15-methyl-3-hydroxy-hexa-decanoyl-ACP -> H2O + 15-methyl-trans-hexa-dec-2-enoyl-ACP  (cytosol)

83. 15-methyl-trans-hexa-dec-2-enoyl-ACP:NADP+ oxidoreductase (A-specific), EC 1.3.1.0
   NADPH + H+ + 15-methyl-trans-hexa-dec-2-enoyl-ACP -> NADP + 15-methyl-hexa-decanoyl-ACP  (cytosol)
   Genes: GPOL_RS26000

84. 15-methyl-trans-hexa-dec-2-enoyl-ACP:NAD+ oxidoreductase (A-specific), EC 1.3.1.0
   NADH + H+ + 15-methyl-trans-hexa-dec-2-enoyl-ACP -> NAD + 15-methyl-hexa-decanoyl-ACP  (cytosol)
   Genes: inhA

85. 13-methyl-trans-tetra-dec-2-enoyl-ACP:NADP+ oxidoreductase (A-specific), EC 1.3.1.0
   NADPH + H+ + 13-methyl-trans-tetra-dec-2-enoyl-ACP -> NADP + 13-methyl-tetra-decanoyl-ACP  (cytosol)
   Genes: GPOL_RS26000

86. 11-methyl-trans-dodec-2-enoyl-ACP:NADP+ oxidoreductase (A-specific), EC 1.3.1.0
   NADPH + H+ + 11-methyl-trans-dodec-2-enoyl-ACP -> NADP + 11-methyl-dodecanoyl-ACP  (cytosol)
   Genes: GPOL_RS26000

87. 9-methyl-trans-dec-2-enoyl-ACP:NADP+ oxidoreductase (A-specific), EC 1.3.1.0
   NADPH + H+ + 9-methyl-trans-dec-2-enoyl-ACP -> NADP + 9-methyl-decanoyl-ACP  (cytosol)
   Genes: GPOL_RS26000

88. 7-methyl-trans-oct-2-enoyl-ACP:NADP+ oxidoreductase (A-specific), EC 1.3.1.0
   NADPH + H+ + 7-methyl-trans-oct-2-enoyl-ACP -> NADP + 7-methyl-octanoyl-ACP  (cytosol)
   Genes: GPOL_RS26000

89. 5-methyl-trans-hex-2-enoyl-ACP:NAD+ oxidoreductase (A-specific), EC 1.3.1.0
   NADH + H+ + 5-methyl-trans-hex-2-enoyl-ACP -> NAD + 5-methyl-hexanoyl-ACP  (cytosol)
   Genes: inhA

90. 4-methyl-3-oxo-pentanoyl-ACP:NADP+ oxidoreductase, EC 1.1.1.0
   NADPH + H+ + 4-methyl-3-oxo-pentanoyl-ACP <-> NADP + 4-methyl-3-hydroxy-pentanoyl-ACP  (cytosol)
   Genes: GPOL_RS02975 and GPOL_RS07760 and GPOL_RS20030 and GPOL_RS18280 and fabG1 and GPOL_RS09385 and GPOL_RS12590 and GPOL_RS13675 and GPOL_RS05010 and GPOL_RS18600 and GPOL_RS10870 and GPOL_RS21635 and GPOL_RS12720 and GPOL_RS06860 and GPOL_RS21675 and GPOL_RS24575 and GPOL_RS11555 and GPOL_RS12745 and GPOL_RS17025 and GPOL_RS17245 and GPOL_RS20745 and GPOL_RS12765 and GPOL_RS24355 and GPOL_RS20785 and GPOL_RS20780 and fabG and GPOL_RS01040 and GPOL_RS07155 and GPOL_RS20255 and GPOL_RS01035

91. 4-methyl-3-oxo-hexanoyl-ACP:NADP+ oxidoreductase, EC 1.1.1.0
   NADPH + H+ + 4-methyl-3-oxo-hexanoyl-ACP <-> NADP + 4-methyl-3-hydroxy-hexanoyl-ACP  (cytosol)
   Genes: GPOL_RS02975 and GPOL_RS07760 and GPOL_RS20030 and GPOL_RS18280 and fabG1 and GPOL_RS09385 and GPOL_RS12590 and GPOL_RS13675 and GPOL_RS05010 and GPOL_RS18600 and GPOL_RS10870 and GPOL_RS21635 and GPOL_RS12720 and GPOL_RS06860 and GPOL_RS24575 and GPOL_RS21675 and GPOL_RS11555 and GPOL_RS12745 and GPOL_RS17025 and GPOL_RS17245 and GPOL_RS20745 and GPOL_RS12765 and GPOL_RS20785 and GPOL_RS24355 and GPOL_RS20780 and fabG and GPOL_RS01040 and GPOL_RS07155 and GPOL_RS20255 and GPOL_RS01035

92. 4-methyl-3-hydroxy-hexanoyl-ACP hydro-lyase, EC 4.2.1.0
   4-methyl-3-hydroxy-hexanoyl-ACP -> H2O + 4-methyl-trans-hex-2-enoyl-ACP  (cytosol)

93. 4-methyl-trans-hex-2-enoyl-ACP:NADP+ oxidoreductase (A-specific), EC 1.3.1.0
   NADPH + H+ + 4-methyl-trans-hex-2-enoyl-ACP -> NADP + 4-methyl-hexanoyl-ACP  (cytosol)
   Genes: GPOL_RS26000

94. 4-methyl-hexanoyl-ACP:malonyl-[acyl-carrier-protein] C-acyltransferase (decarboxylating), EC 2.3.1.0
   Malonyl-acyl-carrierprotein- + 4-methyl-hexanoyl-ACP -> CO2 + ACP + 6-methyl-3-oxo-octanoyl-ACP  (cytosol)
   Genes: GPOL_RS06780 and GPOL_RS14475 and GPOL_RS22385 and GPOL_RS11650 and GPOL_RS06805

95. 6-methyl-3-oxo-octanoyl-ACP:NADP+ oxidoreductase, EC 1.1.1.0
   NADPH + H+ + 6-methyl-3-oxo-octanoyl-ACP <-> NADP + 6-methyl-3-hydroxy-octanoyl-ACP  (cytosol)
   Genes: GPOL_RS02975 and GPOL_RS07760 and GPOL_RS20030 and GPOL_RS18280 and fabG1 and GPOL_RS09385 and GPOL_RS12590 and GPOL_RS13675 and GPOL_RS05010 and GPOL_RS18600 and GPOL_RS10870 and GPOL_RS21635 and GPOL_RS12720 and GPOL_RS06860 and GPOL_RS24575 and GPOL_RS21675 and GPOL_RS11555 and GPOL_RS12745 and GPOL_RS17025 and GPOL_RS17245 and GPOL_RS20745 and GPOL_RS12765 and GPOL_RS24355 and GPOL_RS20785 and GPOL_RS20780 and fabG and GPOL_RS01040 and GPOL_RS07155 and GPOL_RS20255 and GPOL_RS01035

96. 6-methyl-3-hydroxy-octanoyl-ACP hydro-lyase, EC 4.2.1.0
   6-methyl-3-hydroxy-octanoyl-ACP -> H2O + 6-methyl-trans-oct-2-enoyl-ACP  (cytosol)

97. 6-methyl-trans-oct-2-enoyl-ACP:NAD+ oxidoreductase (A-specific), EC 1.3.1.0
   NADH + H+ + 6-methyl-trans-oct-2-enoyl-ACP -> NAD + 6-methyl-octanoyl-ACP  (cytosol)
   Genes: inhA

98. 6-methyl-octanoyl-ACP:malonyl-[acyl-carrier-protein] C-acyltransferase (decarboxylating), EC 2.3.1.0
   Malonyl-acyl-carrierprotein- + 6-methyl-octanoyl-ACP -> CO2 + ACP + 8-methyl-3-oxo-decanoyl-ACP  (cytosol)
   Genes: GPOL_RS06780 and GPOL_RS14475 and GPOL_RS22385 and GPOL_RS11650 and GPOL_RS06805

99. 8-methyl-3-oxo-decanoyl-ACP:NADP+ oxidoreductase, EC 1.1.1.0
   NADPH + H+ + 8-methyl-3-oxo-decanoyl-ACP <-> NADP + 8-methyl-3-hydroxy-decanoyl-ACP  (cytosol)
   Genes: GPOL_RS02975 and GPOL_RS07760 and GPOL_RS20030 and GPOL_RS18280 and fabG1 and GPOL_RS09385 and GPOL_RS12590 and GPOL_RS13675 and GPOL_RS05010 and GPOL_RS18600 and GPOL_RS10870 and GPOL_RS21635 and GPOL_RS12720 and GPOL_RS06860 and GPOL_RS24575 and GPOL_RS21675 and GPOL_RS11555 and GPOL_RS12745 and GPOL_RS17025 and GPOL_RS17245 and GPOL_RS20745 and GPOL_RS12765 and GPOL_RS24355 and GPOL_RS20785 and GPOL_RS20780 and fabG and GPOL_RS01040 and GPOL_RS07155 and GPOL_RS20255 and GPOL_RS01035

100. 8-methyl-3-hydroxy-decanoyl-ACP hydro-lyase, EC 4.2.1.0
   8-methyl-3-hydroxy-decanoyl-ACP -> H2O + 8-methyl-trans-dec-2-enoyl-ACP  (cytosol)

101. 8-methyl-trans-dec-2-enoyl-ACP:NAD+ oxidoreductase (A-specific), EC 1.3.1.0
   NADH + H+ + 8-methyl-trans-dec-2-enoyl-ACP -> NAD + 8-methyl-decanoyl-ACP  (cytosol)
   Genes: inhA

102. 8-methyl-decanoyl-ACP:malonyl-[acyl-carrier-protein] C-acyltransferase (decarboxylating), EC 2.3.1.0
   Malonyl-acyl-carrierprotein- + 8-methyl-decanoyl-ACP -> CO2 + ACP + 10-methyl-3-oxo-dodecanoyl-ACP  (cytosol)
   Genes: GPOL_RS06780 and GPOL_RS14475 and GPOL_RS22385 and GPOL_RS11650 and GPOL_RS06805

103. 10-methyl-3-oxo-dodecanoyl-ACP:NADP+ oxidoreductase, EC 1.1.1.0
   NADPH + H+ + 10-methyl-3-oxo-dodecanoyl-ACP <-> NADP + 10-methyl-3-hydroxy-dodecanoyl-ACP  (cytosol)
   Genes: GPOL_RS02975 and GPOL_RS07760 and GPOL_RS20030 and GPOL_RS18280 and fabG1 and GPOL_RS09385 and GPOL_RS12590 and GPOL_RS13675 and GPOL_RS05010 and GPOL_RS18600 and GPOL_RS10870 and GPOL_RS21635 and GPOL_RS12720 and GPOL_RS06860 and GPOL_RS24575 and GPOL_RS21675 and GPOL_RS11555 and GPOL_RS12745 and GPOL_RS17025 and GPOL_RS17245 and GPOL_RS20745 and GPOL_RS12765 and GPOL_RS20785 and GPOL_RS24355 and GPOL_RS20780 and fabG and GPOL_RS01040 and GPOL_RS07155 and GPOL_RS20255 and GPOL_RS01035

104. 10-methyl-3-hydroxy-dodecanoyl-ACP hydro-lyase, EC 4.2.1.0
   10-methyl-3-hydroxy-dodecanoyl-ACP -> H2O + 10-methyl-trans-dodec-2-enoyl-ACP  (cytosol)

105. 10-methyl-trans-dodec-2-enoyl-ACP:NADP+ oxidoreductase (A-specific), EC 1.3.1.0
   NADPH + H+ + 10-methyl-trans-dodec-2-enoyl-ACP -> NADP + 10-methyl-dodecanoyl-ACP  (cytosol)
   Genes: GPOL_RS26000

106. 10-methyl-dodecanoyl-ACP:malonyl-[acyl-carrier-protein] C-acyltransferase (decarboxylating), EC 2.3.1.0
   Malonyl-acyl-carrierprotein- + 10-methyl-dodecanoyl-ACP -> CO2 + ACP + 12-methyl-3-oxo-tetra-decanoyl-ACP  (cytosol)
   Genes: GPOL_RS06780 and GPOL_RS14475 and GPOL_RS22385 and GPOL_RS11650 and GPOL_RS06805